A KEGG organism pathway
Organism: Runella sp. SP2 (Prokaryotes > Bacteria > Bacteroidota > Runella)
Projected from a reference pathway through KEGG orthologs, so not all of it need apply to this organism.

## Reaction sequence 1 (genes listed for only part of it)
1) Sulfate => Adenylyl sulfate. ATP + Sulfate <=> Diphosphate + Adenylyl sulfate (R00529, EC 2.7.7.4). Catalysed by sulfate adenylyltransferase subunit 1: DTQ70_24135; sulfate adenylyltransferase subunit 2: DTQ70_24140.
2) Adenylyl sulfate => 3'-Phosphoadenylyl sulfate. Reaction R00509. No gene is listed for this step.
3) 3'-Phosphoadenylyl sulfate => Sulfite. Thioredoxin + 3'-Phosphoadenylyl sulfate <=> Thioredoxin disulfide + Sulfite + Adenosine 3',5'-bisphosphate (R02021, EC 1.8.4.8). Catalysed by phosphoadenosine phosphosulfate reductase: DTQ70_24145.
4) Sulfite => Hydrogen sulfide. Hydrogen sulfide + 6 Oxidized ferredoxin + 3 H2O <=> Sulfite + 6 Reduced ferredoxin + 6 H+ (R00859, EC 1.8.7.1). Catalysed by sulfite reductase (ferredoxin): DTQ70_18355.

## Further reactions
  Thiosulfate => Tetrathionate. 2 Thiosulfate + 2 Ferricytochrome c <=> Tetrathionate + 2 Ferrocytochrome c (R00029, EC 1.8.2.2). Catalysed by thiosulfate dehydrogenase: DTQ70_15625.
  Thiosulfate => Sulfate. Thiosulfate + 5 H2O + 8 Ferricytochrome c <=> 2 Sulfate + 8 Ferrocytochrome c + 10 H+ (R10151). Catalysed by S-sulfosulfanyl-L-cysteine sulfohydrolase: DTQ70_15615; sulfane dehydrogenase subunit SoxC: soxC (DTQ70_12505); S-disulfanyl-L-cysteine oxidoreductase SoxD: DTQ70_12500.
  Hydrogen sulfide => Sulfur. Hydrogen sulfide + 2 Ferricytochrome c <=> Sulfur + 2 Ferrocytochrome c + 2 H+ (R09499, EC 1.8.2.3). Catalysed by sulfide dehydrogenase [flavocytochrome c] flavoprotein chain: DTQ70_05870; cytochrome subunit of sulfide dehydrogenase: DTQ70_05875.

The pathway described above: Sulfur cycle - Runella sp. SP2
KEGG pathway rup01320
Class: Pathway map

## Modules complete in this genome
  Sulfide oxidation, sulfide => sulfur (M00985)
